# De Novo Triacylglycerol Biosynthesis TG(10:0/i-16:0/20:0) (SMP0032186, PW033085)

Organism: Homo sapiens
Category: Metabolic

## Summary
A triglyceride (TG, triacylglycerol, TAG, or triacylglyceride) is an ester derived from glycerol and three fatty acids. Triglycerides are the main constituents of body fat in humans and other animals, as well as vegetable fat. They are also present in the blood to enable the bidirectional transference of adipose fat and blood glucose from the liver, and are a major component of human skin oils. (Wikipedia) De novo biosynthesis of triglycerides is also known as the phosphatidic acid pathway, and it is mainly associated with the liver and adipose tissue. All membrane-localized enzymes are coloured dark green in the image. First, dihydroxyacetone phosphate (or glycerone phosphate) from glycolysis is used by the cytosolic enzyme glycerol-3-phosphate dehydrogenase [NAD(+)] to synthesize sn-glycerol 3-phosphate. Second, the mitochondrial outer membrane enzyme glycerol-3-phosphate acyltransferase esterifies an acyl-group to the sn-1 position of sn-glycerol 3-phosphate to form 1-acyl-sn-glycerol 3-phosphate (lysophosphatidic acid or LPA). The next three steps are localized to the endoplasmic reticulum membrane. The enzyme 1-acyl-sn-glycerol-3-phosphate acyltransferase converts LPA into phosphatidic acid (1,2-diacyl-sn-glycerol 3-phosphate) by esterifying an acyl-group to the sn-2 position of the glycerol backbone. Next, magnesium-dependent phosphatidate phosphatase catalyzes the conversion of phosphatidic acid into diacylglycerol. Last, the enzyme diacylglycerol O-acyltransferase synthesizes triacylglycerol from diacylglycerol and a fatty acyl-CoA.

## Reactions and transport
1. NADH + Dihydroxyacetone phosphate + Hydrogen Ion => NAD + Glycerol 3-phosphate; enzyme: Glycerol-3-phosphate dehydrogenase [NAD(+)], cytoplasmic (GPD1)
2. Decanoyl-CoA + Glycerol 3-phosphate => Coenzyme A + LPA(10:0/0:0); enzyme: Glycerol-3-phosphate acyltransferase 1, mitochondrial (GPAM)
3. Isohexadecanoyl-CoA + LPA(10:0/0:0) => Coenzyme A + PA(10:0/i-16:0); enzyme: 1-acyl-sn-glycerol-3-phosphate acyltransferase alpha (AGPAT1)
4. Water + PA(10:0/i-16:0) => DG(10:0/i-16:0/0:0) + Phosphate; enzyme: Phosphatidate phosphatase LPIN1 (LPIN1)
5. Eicosanoyl-CoA + DG(10:0/i-16:0/0:0) => Coenzyme A + TG(10:0/i-16:0/20:0); enzyme: Diacylglycerol O-acyltransferase 1 (DGAT1)

## Linked pathways
Glycolysis via Dihydroxyacetone phosphate

## Proteins
Glycerol-3-phosphate acyltransferase 1, mitochondrial (GPAM, Q9HCL2); Glycerol-3-phosphate dehydrogenase [NAD(+)], cytoplasmic (GPD1, P21695); 1-acyl-sn-glycerol-3-phosphate acyltransferase alpha (AGPAT1, Q99943); Diacylglycerol O-acyltransferase 1 (DGAT1, O75907); Phosphatidate phosphatase LPIN1 (LPIN1, Q14693)

## Metabolites
Coenzyme A; DG(10:0/i-16:0/0:0); Decanoyl-CoA; Dihydroxyacetone phosphate; Eicosanoyl-CoA; Glycerol 3-phosphate; Hydrogen Ion; Isohexadecanoyl-CoA; LPA(10:0/0:0); NAD; NADH; PA(10:0/i-16:0); Phosphate; TG(10:0/i-16:0/20:0); Water

## References
PMID 18238778, PMID 21873652, PMID 16214399, PMID 8944226, PMID 24549054, PMID 7772607, PMID 14702039, PMID 17974005